C_beijerinckii_13821 (DriesClose/Validation-PaRMMoSaHN): acrylate degradation II
Organism: an organism or community that the file does not name
4 reactions and 1 gene.

1. Propanoate:CoA ligase (AMP-forming), EC 6.2.1.17
   ATP + CoA + Propionate -> PPi + H+ + AMP + Propionyl-CoA  (cytosol)

2. ATP:propanoate adenylyltransferase, EC 6.2.1.17
   ATP + Propionate -> PPi + Propionyladenylate  (cytosol)

3. Propionyladenylate:CoA propionyltransferase, EC 6.2.1.17
   CoA + Propionyladenylate -> H+ + AMP + Propionyl-CoA  (cytosol)

4. 3-Hydroxypropionyl-CoA hydro-lyase, EC 4.2.1.116
   3-Hydroxypropanoyl-CoA <-> H2O + Acrylyl-CoA  (cytosol)
   Genes: EGBHEG_23555